# Vitamin B6 metabolism - Halomonas sp. A020
KEGG pathway haaz00750
Organism: Halomonas sp. A020 (Prokaryotes > Bacteria > other Gammaproteobacteria > Halomonas)
Genes are placed on KEGG's reference pathway by orthology. The organism may not use every step.
Class: Metabolism > Metabolism of cofactors and vitamins

[Pyridoxal phosphate biosynthesis, erythrose-4P => pyridoxal-P (module M00124, complete in this genome)]
1. D-Erythrose 4-phosphate <=> 4-Phospho-D-erythronate. D-Erythrose 4-phosphate + NAD+ + H2O <=> 4-Phospho-D-erythronate + NADH + H+ (R01825, EC 1.2.1.72). Catalysed by D-erythrose 4-phosphate dehydrogenase: epd (HaloA020_12380).
2. 4-Phospho-D-erythronate <=> 2-Oxo-3-hydroxy-4-phosphobutanoate. 4-Phospho-D-erythronate + NAD+ <=> 2-Oxo-3-hydroxy-4-phosphobutanoate + NADH + H+ (R04210, EC 1.1.1.290). Catalysed by erythronate-4-phosphate dehydrogenase: pdxB (HaloA020_22520).
3. 2-Oxo-3-hydroxy-4-phosphobutanoate <=> O-Phospho-4-hydroxy-L-threonine. O-Phospho-4-hydroxy-L-threonine + 2-Oxoglutarate <=> 2-Oxo-3-hydroxy-4-phosphobutanoate + L-Glutamate (R05085, EC 2.6.1.52). Catalysed by phosphoserine aminotransferase: serC (HaloA020_31190).
4. O-Phospho-4-hydroxy-L-threonine => 2-Amino-3-oxo-4-phosphonooxybutyrate. O-Phospho-4-hydroxy-L-threonine + NAD+ <=> 2-Amino-3-oxo-4-phosphonooxybutyrate + NADH + H+ (R05681, EC 1.1.1.262). Catalysed by 4-hydroxythreonine-4-phosphate dehydrogenase: pdxA (HaloA020_02990).
5. 2-Amino-3-oxo-4-phosphonooxybutyrate => 3-Amino-2-oxopropyl phosphate. 2-Amino-3-oxo-4-phosphonooxybutyrate <=> 3-Amino-2-oxopropyl phosphate + CO2 (R07406, EC 1.1.1.262). Catalysed by 4-hydroxythreonine-4-phosphate dehydrogenase: pdxA.
6. 3-Amino-2-oxopropyl phosphate => Pyridoxine phosphate. 3-Amino-2-oxopropyl phosphate + 1-Deoxy-D-xylulose 5-phosphate <=> Pyridoxine phosphate + Orthophosphate + 2 H2O (R05838, EC 2.6.99.2). Catalysed by pyridoxine 5-phosphate synthase: pdxJ (HaloA020_32690).
7. Pyridoxine phosphate => Pyridoxal phosphate. Pyridoxine phosphate + Oxygen <=> Hydrogen peroxide + Pyridoxal phosphate (R00278, EC 1.4.3.5). Catalysed by pyridoxamine 5'-phosphate oxidase: pdxH (HaloA020_30170).

[Further reactions]
* O-Phospho-4-hydroxy-L-threonine => 4-Hydroxy-L-threonine. O-Phospho-4-hydroxy-L-threonine + H2O <=> 4-Hydroxy-L-threonine + Orthophosphate (R05086, EC 4.2.3.1). Catalysed by threonine synthase: thrC (HaloA020_15870).
* Pyridoxine <=> Pyridoxal. Pyridoxine + Oxygen <=> Pyridoxal + Hydrogen peroxide (R01711, EC 1.4.3.5). Catalysed by pyridoxamine 5'-phosphate oxidase: pdxH.
* Pyridoxamine phosphate => Pyridoxal phosphate. Pyridoxamine phosphate + H2O + Oxygen <=> Pyridoxal phosphate + Ammonia + Hydrogen peroxide (R00277, EC 1.4.3.5). Catalysed by pyridoxamine 5'-phosphate oxidase: pdxH.
* Pyridoxamine <=> Pyridoxal. Pyridoxamine + H2O + Oxygen <=> Pyridoxal + Ammonia + Hydrogen peroxide (R01710, EC 1.4.3.5). Catalysed by pyridoxamine 5'-phosphate oxidase: pdxH.

[Modules complete in this genome]
* Pyridoxal phosphate biosynthesis, erythrose-4P => pyridoxal-P (M00124)
